Organism: Bos taurus
Category: Metabolic
Propagated by homology from PW024605

## Description
A triglyceride (TG, triacylglycerol, TAG, or triacylglyceride) is an ester derived from glycerol and three fatty acids. Triglycerides are the main constituents of body fat in humans and other animals, as well as vegetable fat. They are also present in the blood to enable the bidirectional transference of adipose fat and blood glucose from the liver, and are a major component of human skin oils. (Wikipedia) De novo biosynthesis of triglycerides is also known as the phosphatidic acid pathway, and it is mainly associated with the liver and adipose tissue. All membrane-localized enzymes are coloured dark green in the image. First, dihydroxyacetone phosphate (or glycerone phosphate) from glycolysis is used by the cytosolic enzyme glycerol-3-phosphate dehydrogenase [NAD(+)] to synthesize sn-glycerol 3-phosphate. Second, the mitochondrial outer membrane enzyme glycerol-3-phosphate acyltransferase esterifies an acyl-group to the sn-1 position of sn-glycerol 3-phosphate to form 1-acyl-sn-glycerol 3-phosphate (lysophosphatidic acid or LPA). The next three steps are localized to the endoplasmic reticulum membrane. The enzyme 1-acyl-sn-glycerol-3-phosphate acyltransferase converts LPA into phosphatidic acid (1,2-diacyl-sn-glycerol 3-phosphate) by esterifying an acyl-group to the sn-2 position of the glycerol backbone. Next, magnesium-dependent phosphatidate phosphatase catalyzes the conversion of phosphatidic acid into diacylglycerol. Last, the enzyme diacylglycerol O-acyltransferase synthesizes triacylglycerol from diacylglycerol and a fatty acyl-CoA.

## Proteins
Glycerol-3-phosphate dehydrogenase [NAD(+)], cytoplasmic (GPD1, Q5EA88)

## Metabolites
Coenzyme A; DG(22:1(13Z)/20:4(8Z,11Z,14Z,17Z)/0:0); Dihydroxyacetone phosphate; Eicosatetraenoyl-CoA; Erucoyl-CoA; Glycerol 3-phosphate; Hydrogen Ion; LysoPA(22:1(13Z)/0:0); NAD; NADH; PA(22:1(13Z)/20:4(8Z,11Z,14Z,17Z)); Phosphate; Stearidonoyl-CoA; TG(22:1(13Z)/20:4(8Z,11Z,14Z,17Z)/18:4(6Z,9Z,12Z,15Z)); Water

## Reactions among these elements
1. Dihydroxyacetone phosphate + NADH => Glycerol 3-phosphate + NAD; catalysed by Glycerol-3-phosphate dehydrogenase [NAD(+)], cytoplasmic (GPD1)
2. Erucoyl-CoA + Glycerol 3-phosphate => Coenzyme A + LysoPA(22:1(13Z)/0:0); catalysed by Glycerol-3-phosphate acyltransferase (GNPAT)
3. LysoPA(22:1(13Z)/0:0) + Eicosatetraenoyl-CoA => Coenzyme A + PA(22:1(13Z)/20:4(8Z,11Z,14Z,17Z)); catalysed by 1-Acyl-sn-glycerol-3-phosphate acyltransferase
4. PA(22:1(13Z)/20:4(8Z,11Z,14Z,17Z)) + Water => DG(22:1(13Z)/20:4(8Z,11Z,14Z,17Z)/0:0) + Phosphate; catalysed by Phosphatidate phosphatase
5. DG(22:1(13Z)/20:4(8Z,11Z,14Z,17Z)/0:0) + Stearidonoyl-CoA => TG(22:1(13Z)/20:4(8Z,11Z,14Z,17Z)/18:4(6Z,9Z,12Z,15Z)) + Coenzyme A; catalysed by Diacylglycerol O-acyltransferase

Pathway: De Novo Triacylglycerol Biosynthesis TG(22:1(13Z)/20:4(8Z,11Z,14Z,17Z)/18:4(6Z,9Z,12Z,15Z)) (PW157906)